Phenylpropanoid biosynthesis in an organism or community that the file does not name
Subsystem of 1496.3075.PATRIC.KEGGprot.bhi (csbl/cdifficile_diet_interactions), a genome-scale metabolic model of an organism or community that the file does not name. It holds 4 reactions and 3 genes.
The model file names no subsystems; reactions are grouped by the subsystem or pathway that their identifiers have in BiGG, VMH, KEGG or MetaCyc, so a group may be only a fragment of its pathway.
The model names genes by KEGG entries, such as bce:BC4378. These are probably homologs, not this organism's own genes.

- 5-Hydroxyferuloyl-CoA + S-Adenosyl-L-methionine ⇌ Sinapoyl-CoA + S-Adenosyl-homocysteine + H+ in the cytosol. S-Adenosyl-L-Methionine:Caffeoyl-Coa 3-O-Methyltransferase (EC 2.1.1.104), encoded by bce:BC4378.
- beta-D-Glucosyl-2-coumarinate + H2O ⇌ 2-Coumarinate + beta-D-Glucose in the cytosol. Beta-D-Glucosyl-2-Coumarinate Glucohydrolase (EC 3.2.1.21), encoded by now:GBF35_11770.
- 4-Coumarate + H+ → 4-Vinylphenol + CO2 in the cytosol. phenylacrylic acid decarboxylase (EC 4.1.1.-), encoded by din:Selin_2041.
- Caffeate + H+ → 3,4-Dihydroxystyrene + CO2 in the cytosol. rxn02415 (EC 4.1.1.-), encoded by din:Selin_2041.

Genes: bce:BC4378, now:GBF35_11770, din:Selin_2041